GCA_000156175.1 (dienerlab/2026_strain_course): L-aspartate degradation I
Organism: an organism or community that the file does not name
7 reactions and 1 gene.

reaction | equation | compartment | EC | gene rule | PMID
L-Aspartate:2-oxoglutarate aminotransferase | 2-Oxoglutarate + L-Aspartate ⇌ Oxaloacetate + L-Glutamate | cytosol | 2.6.1.1, 2.6.1.57, 2.6.1.27 | GG692711_1_12 | -
L-Phenylalanine:2-oxoglutarate aminotransferase | 2-Oxoglutarate + L-Phenylalanine ⇌ L-Glutamate + Phenylpyruvate | cytosol | 2.6.1.1, 2.6.1.57, 2.6.1.27 | GG692711_1_12 | -
L-Tyrosine:2-oxoglutarate aminotransferase | 2-Oxoglutarate + L-Tyrosine ⇌ L-Glutamate + p-hydroxyphenylpyruvate | cytosol | 2.6.1.1, 2.6.1.57, 2.6.1.27 | GG692711_1_12 | -
L-Cysteine:2-oxoglutarate aminotransferase | 2-Oxoglutarate + L-Cysteine ⇌ L-Glutamate + Mercaptopyruvate | cytosol | 2.6.1.1, 2.6.1.57, 2.6.1.27 | GG692711_1_12 | -
L-Cysteate:2-oxoglutarate aminotransferase | 2-Oxoglutarate + L-Cysteate ⇌ L-Glutamate + 3-Sulfopyruvate | cytosol | 2.6.1.1, 2.6.1.57, 2.6.1.27 | GG692711_1_12 | -
3-Sulfino-L-alanine:2-oxoglutarate aminotransferase | 2-Oxoglutarate + 3-Sulfinoalanine ⇌ L-Glutamate + 3-Sulfinopyruvate | cytosol | 2.6.1.1, 2.6.1.57, 2.6.1.27 | GG692711_1_12 | -
L-erythro-4-Hydroxyglutamate:2-oxoglutarate aminotransferase | 2-Oxoglutarate + (2S,4R)-2-amino-4-hydroxypentanedioate ⇌ L-Glutamate + (2R)-2-hydroxy-4-oxopentanedioate | cytosol | 2.6.1.1, 2.6.1.57, 2.6.1.27 | GG692711_1_12 | -